One subsystem of GCF_964063155.1_Pediococcus_parvulus_IOEB-9646_protein_gapfilled_noO2_appliedMedium (Shinzen31/content), a genome-scale metabolic model of an organism or community that the file does not name: 3 reactions and 3 genes.
The model file names no subsystems; reactions are grouped by the subsystem or pathway that their identifiers have in BiGG, VMH, KEGG or MetaCyc, so a group may be only a fragment of its pathway.

1. glutamate racemase, EC 5.1.1.3
   L-Glutamate <-> D-Glutamate  (cytosol)
   Genes: WP_367365717.1

2. UDP-N-acetylmuramoyl-L-alanine:D-glutamate ligase(ADP-forming), EC 6.3.2.9
   D-Glutamate + UDP-N-acetylmuramoyl-L-alanine + ATP -> ADP + Phosphate + H+ + UDP-N-acetylmuramoyl-L-alanyl-D-glutamate  (cytosol)
   Genes: WP_057783935.1

3. UDP-N-acetylmuramate:L-alanine ligase (ADP-forming), EC 6.3.2.8
   ATP + L-Alanine + UDP-MurNAc -> ADP + Phosphate + H+ + UDP-N-acetylmuramoyl-L-alanine  (cytosol)
   Genes: WP_068805231.1

Genes: WP_057783935.1, WP_367365717.1, WP_068805231.1

Subsystem: D-Glutamine and D-glutamate metabolism